Cardiolipin Biosynthesis CL(13:0/a-15:0/i-22:0/i-22:0) (SMP0196739)

Organism: Homo sapiens
Category: Metabolite Pathway / Metabolic

Summary:
Cardiolipin (CL) is an important component of the inner mitochondrial membrane where it constitutes about 20% of the total lipid composition. It is essential for the optimal function of numerous enzymes that are involved in mitochondrial energy metabolism (Wikipedia). Cardiolipin biosynthesis occurs mainly in the mitochondria, but there also exists an alternative synthesis route for CDP-diacylglycerol that takes place in the endoplasmic reticulum. This second route may supplement this pathway. All membrane-localized enzymes are coloured dark green in the image. First, dihydroxyacetone phosphate (or glycerone phosphate) from glycolysis is used by the cytosolic enzyme glycerol-3-phosphate dehydrogenase [NAD(+)] to synthesize sn-glycerol 3-phosphate. Second, the mitochondrial outer membrane enzyme glycerol-3-phosphate acyltransferase esterifies an acyl-group to the sn-1 position of sn-glycerol 3-phosphate to form 1-acyl-sn-glycerol 3-phosphate (lysophosphatidic acid or LPA). Third, the enzyme 1-acyl-sn-glycerol-3-phosphate acyltransferase converts LPA into phosphatidic acid (PA or 1,2-diacyl-sn-glycerol 3-phosphate) by esterifying an acyl-group to the sn-2 position of the glycerol backbone. PA is then transferred to the inner mitochondrial membrane to continue cardiolipin synthesis. Fourth, magnesium-dependent phosphatidate cytidylyltransferase catalyzes the conversion of PA into CDP-diacylglycerol. Fifth, CDP-diacylglycerol--glycerol-3-phosphate 3-phosphatidyltransferase synthesizes phosphatidylglycerophosphate (PGP). Sixth, phosphatidylglycerophosphatase and protein-tyrosine phosphatase dephosphorylates PGP to form phosphatidylglycerol (PG). Last, cardiolipin synthase catalyzes the synthesis of cardiolipin by transferring a phosphatidyl group from a second CDP-diacylglycerol to PG. It requires a divalent metal cation cofactor.

Reactions among these elements:
1. Dihydroxyacetone phosphate + NADH => Glycerol 3-phosphate + NAD; enzyme: Glycerol-3-phosphate dehydrogenase [NAD(+)], cytoplasmic (GPD1)

Proteins:
Glycerol-3-phosphate dehydrogenase [NAD(+)], cytoplasmic (GPD1, P21695); 1-Acyl-sn-glycerol-3-phosphate acyltransferase epsilon (AGPAT5, Q9NUQ2); Phosphatidate cytidylyltransferase 2 (CDS2, O95674); CDP-diacylglycerol--glycerol-3-phosphate 3-phosphatidyltransferase, mitochondrial (PGS1, Q32NB8); Phosphatidylglycerophosphatase and protein-tyrosine phosphatase 1 (PTPMT1, Q8WUK0); Cardiolipin synthase (CRLS1, Q9UJA2); Glycerol-3-phosphate acyltransferase

Genes in the diagram:
GPAM

Metabolites:
Anteisopentadecanoyl-CoA; CDP-DG(i-22:0/i-22:0); Coenzyme A; Cytidine monophosphate; Cytidine triphosphate; Dihydroxyacetone phosphate; Glycerol 3-phosphate; Hydrogen Ion; NAD; NADH; PG(16:0/16:0); Phosphate; Pyrophosphate; Tridecanoyl-CoA; Water

References:
PMID 16678169, PMID 21173190, PMID 22409430, PMID 16460752, PMID 24549054, PMID 7772607, PMID 14702039, PMID 17974005